One subsystem of Generated by homology with MetaCyc database (JunGeng/Microbiota-D3), a genome-scale metabolic model of an organism or community that the file does not name: 3 reactions and 3 genes.

- L-aspartate + oxygen => hydrogen peroxide + 2-iminosuccinate + H+ in the system. L-aspartate oxidase (EC 1.4.3.16), encoded by WP_003533826.1.
- glycerone phosphate + 2-iminosuccinate => phosphate + quinolinate + 2 H2O in the system. quinolinate synthase (EC 2.5.1.72), encoded by WP_003533827.1.
- 2 H+ + 5-phospho-alpha-D-ribose 1-diphosphate + quinolinate => CO2 + beta-nicotinate D-ribonucleotide + diphosphate in the system. quinolinate phosphoribosyl transferase (decarboxylating);quinolinate phosphoribosyltransferase (decarboxylating);nicotinate-nucleotide pyrophosphorylase (EC 2.4.2.19), encoded by WP_044929382.1.

Subsystem: nicotine biosynthesis